Metabolic pathways - Thermomonas sp. HDW16 (part 7 of 7)
KEGG pathway theh01100
Organism: Thermomonas sp. HDW16 (Prokaryotes > Bacteria > other Gammaproteobacteria > Thermomonas)
Derived from the reference map by orthology, which does not show that the pathway is active here.

[Further reactions]
S-(Hydroxymethyl)glutathione <=> S-Formylglutathione. S-(Hydroxymethyl)glutathione + NAD+ <=> S-Formylglutathione + NADH + H+ (R06983, EC 1.1.1.284). Catalysed by S-(hydroxymethyl)glutathione dehydrogenase / alcohol dehydrogenase: G7079_02495.
S-Formylglutathione <=> Formate. S-Formylglutathione + H2O <=> Formate + Glutathione (R00527, EC 3.1.2.12). Catalysed by S-formylglutathione hydrolase: fghA (G7079_02500).
Molybdoenzyme molybdenum cofactor <=> Guanylyl molybdenum cofactor. Molybdoenzyme molybdenum cofactor + GTP <=> Guanylyl molybdenum cofactor + Diphosphate (R11581, EC 2.7.7.77). Catalysed by molybdenum cofactor guanylyltransferase: G7079_07565.
Dopamine <=> 3,4-Dihydroxyphenylacetaldehyde. Dopamine + H2O + Oxygen <=> 3,4-Dihydroxyphenylacetaldehyde + Ammonia + Hydrogen peroxide (R04300, EC 1.4.3.4). Catalysed by monoamine oxidase: G7079_03240.
3-Methoxytyramine <=> 3-Methoxy-4-hydroxyphenylacetaldehyde. 3-Methoxytyramine + H2O + Oxygen <=> 3-Methoxy-4-hydroxyphenylacetaldehyde + Hydrogen peroxide + Ammonia (R04890, EC 1.4.3.4). Catalysed by monoamine oxidase: G7079_03240.
Propanoate <=> Propanoyl-CoA. ATP + Propanoate + CoA <=> AMP + Diphosphate + Propanoyl-CoA (R00925, EC 6.2.1.1). Catalysed by acetyl-CoA synthetase: acs.
D-Galactosamine 6-phosphate <=> D-Tagatose 6-phosphate. D-Galactosamine 6-phosphate + H2O <=> D-Tagatose 6-phosphate + Ammonia (R08365, EC 3.5.99.-). Catalysed by D-galactosamine 6-phosphate deaminase/isomerase: G7079_12895.
D-Tagatose 6-phosphate <=> D-Tagatose 1,6-bisphosphate. D-Tagatose 6-phosphate + ATP <=> D-Tagatose 1,6-bisphosphate + ADP (R03236, EC 2.7.1.11). Catalysed by ATP-dependent phosphofructokinase / diphosphate-dependent phosphofructokinase: G7079_03415.
D-Tagatose 1,6-bisphosphate <=> D-Glyceraldehyde 3-phosphate. D-Tagatose 1,6-bisphosphate <=> Glycerone phosphate + D-Glyceraldehyde 3-phosphate (R01069, EC 4.1.2.40). Catalysed by D-tagatose-1,6-bisphosphate aldolase subunit GatZ/KbaZ: G7079_12905.
myo-Inositol 4-phosphate <=> myo-Inositol. myo-Inositol 4-phosphate + H2O <=> myo-Inositol + Orthophosphate (R01186, EC 3.1.3.25). Catalysed by myo-inositol-1(or 4)-monophosphatase: G7079_04880.
Agmatine <=> N-Carbamoylputrescine. Agmatine + H2O <=> N-Carbamoylputrescine + Ammonia (R01416, EC 3.5.3.12). Catalysed by agmatine deiminase: G7079_09025.
N-Carbamoylputrescine <=> Putrescine. N-Carbamoylputrescine + H2O <=> Putrescine + CO2 + Ammonia (R01152, EC 3.5.1.53). Catalysed by N-carbamoylputrescine amidase: G7079_07455.
L-Noradrenaline <=> 3,4-Dihydroxymandelaldehyde. L-Noradrenaline + H2O + Oxygen <=> 3,4-Dihydroxymandelaldehyde + Ammonia + Hydrogen peroxide (R02532, EC 1.4.3.4). Catalysed by monoamine oxidase: G7079_03240.
3,4-Dihydroxymandelaldehyde <=> L-Adrenaline. L-Adrenaline + H2O + Oxygen <=> 3,4-Dihydroxymandelaldehyde + Methylamine + Hydrogen peroxide (R02919, EC 1.4.3.4). Catalysed by monoamine oxidase: G7079_03240.
L-Metanephrine <=> 3-Methoxy-4-hydroxyphenylglycolaldehyde. L-Metanephrine + H2O + Oxygen <=> 3-Methoxy-4-hydroxyphenylglycolaldehyde + Hydrogen peroxide + Methylamine (R04894, EC 1.4.3.4). Catalysed by monoamine oxidase: G7079_03240.
3,4-Dihydroxymandelaldehyde <=> 3,4-Dihydroxyphenylethyleneglycol. 3,4-Dihydroxyphenylethyleneglycol + NAD+ <=> 3,4-Dihydroxymandelaldehyde + NADH + H+ (R04880, EC 1.1.1.1). Catalysed by S-(hydroxymethyl)glutathione dehydrogenase / alcohol dehydrogenase: G7079_02495.
L-Normetanephrine <=> 3-Methoxy-4-hydroxyphenylglycolaldehyde. L-Normetanephrine + H2O + Oxygen <=> 3-Methoxy-4-hydroxyphenylglycolaldehyde + Ammonia + Hydrogen peroxide (R04893, EC 1.4.3.4). Catalysed by monoamine oxidase: G7079_03240.
L-Glutamate 5-semialdehyde <=> L-Glutamate. L-Glutamate 5-semialdehyde + NAD+ + H2O <=> L-Glutamate + NADH + H+ (R00245, EC 1.2.1.88). Catalysed by RHH-type transcriptional regulator, proline utilization regulon repressor / proline dehydrogenase / delta 1-pyrroline-5-carboxylate dehydrogenase: putA.
3'-Phosphoadenylyl sulfate <=> Adenylyl sulfate. 3'-Phosphoadenylyl sulfate + H2O <=> Adenylyl sulfate + Orthophosphate (R00508, EC 3.1.3.7). Catalysed by 3'(2'), 5'-bisphosphate nucleotidase: cysQ (G7079_11775).
sn-Glycerol 3-phosphate <=> Glycerone phosphate. sn-Glycerol 3-phosphate + NAD+ <=> Glycerone phosphate + NADH + H+ (R00842, EC 1.1.1.94). Catalysed by glycerol-3-phosphate dehydrogenase (NAD(P)+): G7079_01855.
sn-Glycerol 3-phosphate <=> Glycerone phosphate. sn-Glycerol 3-phosphate + NADP+ <=> Glycerone phosphate + NADPH + H+ (R00844, EC 1.1.1.94). Catalysed by glycerol-3-phosphate dehydrogenase (NAD(P)+): G7079_01855.
sn-Glycerol 3-phosphate <=> 1-Acyl-sn-glycerol 3-phosphate. Acyl phosphate + sn-Glycerol 3-phosphate <=> 1-Acyl-sn-glycerol 3-phosphate + Orthophosphate (R12241, EC 2.3.1.275). Catalysed by acyl phosphate:glycerol-3-phosphate acyltransferase: plsY (G7079_13040).
1,2-Diacyl-sn-glycerol <=> Phosphatidate. ATP + 1,2-Diacyl-sn-glycerol <=> ADP + Phosphatidate (R02240, EC 2.7.1.107). Catalysed by diacylglycerol kinase (ATP): G7079_11730.
N-Acetyl-D-glucosamine 6-phosphate <=> D-Glucosamine 6-phosphate. N-Acetyl-D-glucosamine 6-phosphate + H2O <=> D-Glucosamine 6-phosphate + Acetate (R02059, EC 3.5.1.25). Catalysed by N-acetylglucosamine-6-phosphate deacetylase: G7079_12915.
3-(Methylthio)propanoate <=> 1,2-Dihydroxy-5-(methylthio)pent-1-en-3-one. 1,2-Dihydroxy-5-(methylthio)pent-1-en-3-one + Oxygen <=> 3-(Methylthio)propanoate + Formate + CO (R07363, EC 1.13.11.53). Catalysed by 1,2-dihydroxy-3-keto-5-methylthiopentene dioxygenase: G7079_09105.
5-Dehydro-4-deoxy-D-glucuronate <=> (4S)-4,6-Dihydroxy-2,5-dioxohexanoate (R04383, EC 5.3.1.17). Catalysed by 4-deoxy-L-threo-5-hexosulose-uronate ketol-isomerase: kduI (G7079_00410).
CDP-diacylglycerol <=> Phosphatidylglycerophosphate. CDP-diacylglycerol + sn-Glycerol 3-phosphate <=> CMP + Phosphatidylglycerophosphate (R01801, EC 2.7.8.5). Catalysed by CDP-diacylglycerol---glycerol-3-phosphate 3-phosphatidyltransferase: pgsA (G7079_06970).
Cardiolipin <=> Phosphatidylglycerol. 2 Phosphatidylglycerol <=> Cardiolipin + Glycerol (R07390, EC 2.7.8.-). Catalysed by cardiolipin synthase A/B: cls (G7079_01165), cls (G7079_07655).
Cardiolipin <=> Phosphatidylglycerol. Phosphatidylglycerol + Phosphatidylethanolamine <=> Cardiolipin + Ethanolamine (R11062, EC 2.7.8.-). Catalysed by cardiolipin synthase C: G7079_08940.
D-Glucose 6-phosphate <=> D-Glucose. ATP + D-Glucose <=> ADP + D-Glucose 6-phosphate (R00299, EC 2.7.1.2). Catalysed by glucokinase: glk.
D-Glucose 6-phosphate <=> D-Fructose 6-phosphate (R00771, EC 5.3.1.9). Catalysed by glucose-6-phosphate isomerase: pgi.
Glutathione <=> Cys-Gly. Glutathione + H2O <=> Cys-Gly + L-Glutamate (R00494, EC 3.4.19.13). Catalysed by gamma-glutamyltranspeptidase / glutathione hydrolase: ggt (G7079_04830).
Cys-Gly <=> Glycine + L-Cysteine. Cys-Gly + H2O <=> L-Cysteine + Glycine (R00899, EC 3.4.11.1). Catalysed by leucyl aminopeptidase: G7079_12490, G7079_13255.
Glutathione <=> (5-L-Glutamyl)-L-amino acid. Glutathione + L-Amino acid <=> Cys-Gly + (5-L-Glutamyl)-L-amino acid (R01262, EC 2.3.2.2). Catalysed by gamma-glutamyltranspeptidase / glutathione hydrolase: ggt.
Glutathione <=> R-S-Glutathione. RX + Glutathione <=> Halide + R-S-Glutathione (R03522, EC 2.5.1.18). Catalysed by glutathione S-transferase: G7079_06260, G7079_06730, G7079_06865, G7079_08855, G7079_11075.
R-S-Glutathione <=> R-S-Cysteinylglycine. R-S-Glutathione + H2O <=> R-S-Cysteinylglycine + L-Glutamate (R03916, EC 2.3.2.2). Catalysed by gamma-glutamyltranspeptidase / glutathione hydrolase: ggt.
R-S-Cysteinylglycine <=> S-Substituted L-cysteine. R-S-Cysteinylglycine + H2O <=> S-Substituted L-cysteine + Glycine (R04951, EC 3.4.11.1). Catalysed by leucyl aminopeptidase: G7079_12490, G7079_13255.
Glutathione disulfide <=> Glutathione. Hydrogen peroxide + 2 Glutathione <=> Glutathione disulfide + 2 H2O (R00274, EC 1.11.1.9). Catalysed by glutathione peroxidase: G7079_06775, G7079_08135.
Glutathione disulfide <=> Glutathione. 2 Glutathione + ROOH <=> Glutathione disulfide + H2O + ROH (R12578, EC 1.11.1.27). Catalysed by glutaredoxin/glutathione-dependent peroxiredoxin: G7079_08240.
L-Fuculose 1-phosphate <=> Glycerone phosphate. L-Fuculose 1-phosphate <=> Glycerone phosphate + (S)-Lactaldehyde (R02262, EC 4.1.2.17). Catalysed by L-fuculose-phosphate aldolase: G7079_09095.
Peptide <=> L-Proline. Peptide + H2O <=> L-Proline + Peptide (R00135, EC 3.4.11.5). Catalysed by proline iminopeptidase: pip (G7079_11570), G7079_13145.
4-Hydroxy-2-oxoglutarate <=> Glyoxylate. 4-Hydroxy-2-oxoglutarate <=> Pyruvate + Glyoxylate (R00470, EC 4.1.3.42). Catalysed by 2-dehydro-3-deoxyphosphogluconate aldolase / (4S)-4-hydroxy-2-oxoglutarate aldolase: G7079_06365.
L-Asparagine <=> L-Aspartate. L-Asparagine + H2O <=> L-Aspartate + Ammonia (R00485, EC 3.5.1.1). Catalysed by L-asparaginase: G7079_11495; L-asparaginase / beta-aspartyl-peptidase: G7079_02030.
L-Asparagine <=> L-Aspartate. ATP + L-Aspartate + L-Glutamine + H2O <=> AMP + Diphosphate + L-Asparagine + L-Glutamate (R00578, EC 6.3.5.4). Catalysed by asparagine synthase (glutamine-hydrolysing): asnB (G7079_05735), G7079_07175.
ITP <=> IMP. ITP + H2O <=> IMP + Diphosphate (R00720, EC 3.6.1.66). Catalysed by XTP/dITP diphosphohydrolase: rdgB; nucleoside triphosphate diphosphatase: mazG.
ITP <=> IDP. ATP + IDP <=> ADP + ITP (R00722, EC 2.7.4.6). Catalysed by nucleoside-diphosphate kinase: ndk.
Ethanol <=> Acetaldehyde. Ethanol + NADP+ <=> Acetaldehyde + NADPH + H+ (R00746, EC 1.1.1.2). Catalysed by alcohol dehydrogenase (NADP+): G7079_01960.
Ethanol <=> Acetaldehyde. Ethanol + NAD+ <=> Acetaldehyde + NADH + H+ (R00754, EC 1.1.1.1). Catalysed by S-(hydroxymethyl)glutathione dehydrogenase / alcohol dehydrogenase: G7079_02495.
D-Ribose <=> D-Ribose 5-phosphate. ATP + D-Ribose <=> ADP + D-Ribose 5-phosphate (R01051, EC 2.7.1.15). Catalysed by ribokinase: G7079_03980.
ADP-ribose <=> D-Ribose 5-phosphate. ADP-ribose + H2O <=> AMP + D-Ribose 5-phosphate (R01054, EC 3.6.1.13, 3.6.1.-). Catalysed by ADP-ribose diphosphatase: G7079_11560; ADP compounds hydrolase: nudE (G7079_11780).
2-Oxosuccinamate <=> Oxaloacetate. 2-Oxosuccinamate + H2O <=> Oxaloacetate + Ammonia (R00348, EC 3.5.1.3). Catalysed by omega-amidase: G7079_08335.
Acyl-[acyl-carrier protein] <=> trans-2,3-Dehydroacyl-[acyl-carrier protein]. Acyl-[acyl-carrier protein] + NADP+ <=> trans-2,3-Dehydroacyl-[acyl-carrier protein] + NADPH + H+ (R01404, EC 1.3.1.10). Catalysed by enoyl-[acyl-carrier protein] reductase I: G7079_09935.
Cob(I)alamin <=> Cobamide coenzyme. ATP + Cob(I)alamin <=> Triphosphate + Cobamide coenzyme (R01492, EC 2.5.1.17). Catalysed by cob(I)alamin adenosyltransferase: G7079_11645.
Deoxycytidine <=> dCMP. dCMP + H2O <=> Deoxycytidine + Orthophosphate (R01664, EC 3.1.3.5). Catalysed by 5'-nucleotidase: G7079_08070; 5'/3'-nucleotidase: surE.
Pyridoxal <=> Pyridoxamine. Pyridoxamine + H2O + Oxygen <=> Pyridoxal + Ammonia + Hydrogen peroxide (R01710, EC 1.4.3.5). Catalysed by pyridoxamine 5'-phosphate oxidase: pdxH.
Pyridoxal <=> Pyridoxine. Pyridoxine + Oxygen <=> Pyridoxal + Hydrogen peroxide (R01711, EC 1.4.3.5). Catalysed by pyridoxamine 5'-phosphate oxidase: pdxH.
(R)-S-Lactoylglutathione <=> (R)-Lactate. (R)-S-Lactoylglutathione + H2O <=> Glutathione + (R)-Lactate (R01736, EC 3.1.2.6). Catalysed by hydroxyacylglutathione hydrolase: gloB (G7079_09925).
O-Acetyl-L-homoserine <=> L-Homoserine. Acetyl-CoA + L-Homoserine <=> CoA + O-Acetyl-L-homoserine (R01776, EC 2.3.1.31). Catalysed by homoserine O-acetyltransferase/O-succinyltransferase: G7079_04200, G7079_08420.
Quinate <=> 3-Dehydroquinate. Quinate + PQQ <=> PQQH2 + 3-Dehydroquinate (R01873, EC 1.1.5.8). Catalysed by quinate dehydrogenase (quinone): G7079_11990.
O-Acetyl-L-homoserine <=> L-Homocysteine. O-Acetyl-L-homoserine + Thiosulfate + Thioredoxin + H+ <=> L-Homocysteine + Sulfite + Thioredoxin disulfide + Acetate (R02026). Catalysed by cystathionine gamma-synthase: G7079_03470, G7079_04205.
N-Methylhistamine <=> Methylimidazole acetaldehyde. N-Methylhistamine + H2O + Oxygen <=> Methylimidazole acetaldehyde + Ammonia + Hydrogen peroxide (R04674, EC 1.4.3.4). Catalysed by monoamine oxidase: G7079_03240.
Nicotinamide-beta-riboside <=> Nicotinamide D-ribonucleotide. Nicotinamide D-ribonucleotide + H2O <=> Nicotinamide-beta-riboside + Orthophosphate (R02323, EC 3.1.3.5). Catalysed by 5'-nucleotidase: G7079_08070; 5'/3'-nucleotidase: surE.
Nicotinamide D-ribonucleotide <=> NAD+. NAD+ + H2O <=> AMP + Nicotinamide D-ribonucleotide (R00103, EC 3.6.1.22, 3.6.1.9). Catalysed by NAD+ diphosphatase: nudC; nucleoside triphosphate diphosphatase: mazG.
Nicotinamide D-ribonucleotide <=> NAD+. ATP + Nicotinamide D-ribonucleotide <=> Diphosphate + NAD+ (R00137, EC 2.7.7.18). Catalysed by nicotinate-nucleotide adenylyltransferase: nadD.
Nicotinamide D-ribonucleotide <=> Nicotinate D-ribonucleotide. Nicotinamide D-ribonucleotide + H2O <=> Nicotinate D-ribonucleotide + Ammonia (R02322, EC 3.5.1.42). Catalysed by nicotinamide-nucleotide amidase: G7079_06280.
Deoxyuridine <=> dUMP. ATP + Deoxyuridine <=> ADP + dUMP (R02099, EC 2.7.1.21). Catalysed by thymidine kinase: G7079_01585.
Deoxyuridine <=> dUMP. dUMP + H2O <=> Deoxyuridine + Orthophosphate (R02102, EC 3.1.3.5). Catalysed by 5'-nucleotidase: G7079_08070; 5'/3'-nucleotidase: surE.
(R)-S-Lactoylglutathione <=> Methylglyoxal. (R)-S-Lactoylglutathione <=> Glutathione + Methylglyoxal (R02530, EC 4.4.1.5). Catalysed by lactoylglutathione lyase: G7079_03460.
beta-D-Fructose 6-phosphate <=> alpha-D-Glucose 6-phosphate. alpha-D-Glucose 6-phosphate <=> beta-D-Fructose 6-phosphate (R02740, EC 5.3.1.9). Catalysed by glucose-6-phosphate isomerase: pgi.
2-Deoxy-D-ribose 5-phosphate <=> Deoxyribose. 2-Deoxy-D-ribose 5-phosphate + ADP <=> Deoxyribose + ATP (R02750, EC 2.7.1.15). Catalysed by ribokinase: G7079_03980.
3-Oxoacyl-[acyl-carrier protein] <=> (3R)-3-Hydroxyacyl-[acyl-carrier protein]. (3R)-3-Hydroxyacyl-[acyl-carrier protein] + NADP+ <=> 3-Oxoacyl-[acyl-carrier protein] + NADPH + H+ (R02767, EC 1.1.1.100). Catalysed by 3-oxoacyl-[acyl-carrier protein] reductase: G7079_08020, fabG, G7079_12610.
(3R)-3-Hydroxyacyl-[acyl-carrier protein] <=> trans-2,3-Dehydroacyl-[acyl-carrier protein]. (3R)-3-Hydroxyacyl-[acyl-carrier protein] <=> trans-2,3-Dehydroacyl-[acyl-carrier protein] + H2O (R10208, EC 4.2.1.59). Catalysed by 3-hydroxyacyl-[acyl-carrier protein] dehydratase / trans-2-decenoyl-[acyl-carrier protein] isomerase: fabA; 3-hydroxyacyl-[acyl-carrier-protein] dehydratase: fabZ.
UDP-N-acetylmuramoyl-L-alanyl-gamma-D-glutamyl-L-lysine <=> UDPMurNAc(oyl-L-Ala-D-gamma-Glu-L-Lys-D-Ala-D-Ala). ATP + UDP-N-acetylmuramoyl-L-alanyl-gamma-D-glutamyl-L-lysine + D-Alanyl-D-alanine <=> ADP + Orthophosphate + UDPMurNAc(oyl-L-Ala-D-gamma-Glu-L-Lys-D-Ala-D-Ala) (R04573, EC 6.3.2.10). Catalysed by UDP-N-acetylmuramoyl-tripeptide--D-alanyl-D-alanine ligase: G7079_12275.
UDPMurNAc(oyl-L-Ala-D-gamma-Glu-L-Lys-D-Ala-D-Ala) <=> MurAc(oyl-L-Ala-D-gamma-Glu-L-Lys-D-Ala-D-Ala)-diphospho-undecaprenol. UDPMurNAc(oyl-L-Ala-D-gamma-Glu-L-Lys-D-Ala-D-Ala) + di-trans,poly-cis-Undecaprenyl phosphate <=> UMP + MurAc(oyl-L-Ala-D-gamma-Glu-L-Lys-D-Ala-D-Ala)-diphospho-undecaprenol (R05629, EC 2.7.8.13). Catalysed by phospho-N-acetylmuramoyl-pentapeptide-transferase: G7079_12270.
MurAc(oyl-L-Ala-D-gamma-Glu-L-Lys-D-Ala-D-Ala)-diphospho-undecaprenol <=> Undecaprenyl-diphospho-N-acetylmuramoyl-(N-acetylglucosamine)-L-alanyl-gamma-D-glutamyl-L-lysyl-D-alanyl-D-alanine. MurAc(oyl-L-Ala-D-gamma-Glu-L-Lys-D-Ala-D-Ala)-diphospho-undecaprenol + UDP-N-acetyl-alpha-D-glucosamine <=> Undecaprenyl-diphospho-N-acetylmuramoyl-(N-acetylglucosamine)-L-alanyl-gamma-D-glutamyl-L-lysyl-D-alanyl-D-alanine + UDP (R05662, EC 2.4.1.227). Catalysed by UDP-N-acetylglucosamine--N-acetylmuramyl-(pentapeptide) pyrophosphoryl-undecaprenol N-acetylglucosamine transferase: murG.
XTP <=> Xanthosine 5'-phosphate. XTP + H2O <=> Xanthosine 5'-phosphate + Diphosphate (R02720, EC 3.6.1.66). Catalysed by XTP/dITP diphosphohydrolase: rdgB.
5-Hydroxyindoleacetaldehyde <=> Serotonin. Serotonin + H2O + Oxygen <=> 5-Hydroxyindoleacetaldehyde + Ammonia + Hydrogen peroxide (R02908, EC 1.4.3.4). Catalysed by monoamine oxidase: G7079_03240.
Pantetheine <=> Pantetheine 4'-phosphate. ATP + Pantetheine <=> ADP + Pantetheine 4'-phosphate (R02971, EC 2.7.1.33). Catalysed by type III pantothenate kinase: G7079_13030.
Leukotriene B4 <=> Leukotriene A4. Leukotriene A4 + H2O <=> Leukotriene B4 (R03057, EC 3.3.2.6). Catalysed by leukotriene-A4 hydrolase: G7079_00100.
UDP-N-acetylmuramoyl-L-alanine <=> UDP-N-acetylmuramate. ATP + UDP-N-acetylmuramate + L-Alanine <=> ADP + Orthophosphate + UDP-N-acetylmuramoyl-L-alanine (R03193, EC 6.3.2.8). Catalysed by UDP-N-acetylmuramate--alanine ligase: G7079_12255.
O-Acetyl-L-homoserine <=> L-Cystathionine. O-Acetyl-L-homoserine + L-Cysteine <=> L-Cystathionine + Acetate (R03217, EC 2.5.1.48). Catalysed by cystathionine gamma-synthase: G7079_03470, G7079_04205.
3'-AMP <=> Adenosine. 3'-AMP + H2O <=> Adenosine + Orthophosphate (R01562, EC 3.1.3.6). Catalysed by 5'/3'-nucleotidase: surE.
3'-UMP <=> Uridine. 3'-UMP + H2O <=> Uridine + Orthophosphate (R01877, EC 3.1.3.6). Catalysed by 5'/3'-nucleotidase: surE.
Carbamate <=> Carbamoyl phosphate. ATP + Carbamate <=> ADP + Carbamoyl phosphate (R01395, EC 6.3.5.5). Catalysed by carbamoyl-phosphate synthase large subunit: carB; carbamoyl-phosphate synthase small subunit: carA.
L-Selenocysteine <=> L-Alanine + Hydrogen selenide. L-Selenocysteine + Reduced acceptor <=> Hydrogen selenide + L-Alanine + Acceptor (R03599, EC 4.4.1.16). Catalysed by cysteine desulfurase / selenocysteine lyase: G7079_04525.
Glutaminyl-tRNA <=> L-Glutamine. ATP + L-Glutamine + tRNA(Gln) <=> AMP + Diphosphate + Glutaminyl-tRNA (R03652, EC 6.1.1.18). Catalysed by glutaminyl-tRNA synthetase: G7079_11615.
Aminoacetone <=> Methylglyoxal. Aminoacetone + H2O + Oxygen <=> Methylglyoxal + Ammonia + Hydrogen peroxide (R02529, EC 1.4.3.4). Catalysed by monoamine oxidase: G7079_03240.
Phylloquinone <=> Phylloquinol. Phylloquinone + NADH + H+ <=> Phylloquinol + NAD+ (R03816, EC 1.6.5.2). Catalysed by NAD(P)H dehydrogenase (quinone): wrbA.
3'-CMP <=> Cytidine. 3'-CMP + H2O <=> Cytidine + Orthophosphate (R02370, EC 3.1.3.6). Catalysed by 5'/3'-nucleotidase: surE.
3-Hydroxyisovaleryl-CoA <=> 3-Methylcrotonyl-CoA. 3-Hydroxyisovaleryl-CoA <=> 3-Methylcrotonyl-CoA + H2O (R04137, EC 4.2.1.17). Catalysed by 3-hydroxyacyl-CoA dehydrogenase / enoyl-CoA hydratase / 3-hydroxybutyryl-CoA epimerase: G7079_09705.
(2S,3S)-3-Hydroxy-2-methylbutanoyl-CoA <=> 2-Methylacetoacetyl-CoA. (2S,3S)-3-Hydroxy-2-methylbutanoyl-CoA + NAD+ <=> 2-Methylacetoacetyl-CoA + NADH + H+ (R04203, EC 1.1.1.35). Catalysed by 3-hydroxyacyl-CoA dehydrogenase / enoyl-CoA hydratase / 3-hydroxybutyryl-CoA epimerase: G7079_09705.
(2S,3S)-3-Hydroxy-2-methylbutanoyl-CoA <=> 2-Methylbut-2-enoyl-CoA. (2S,3S)-3-Hydroxy-2-methylbutanoyl-CoA <=> 2-Methylbut-2-enoyl-CoA + H2O (R04204, EC 4.2.1.17). Catalysed by 3-hydroxyacyl-CoA dehydrogenase / enoyl-CoA hydratase / 3-hydroxybutyryl-CoA epimerase: G7079_09705.
O-1-Alk-1-enyl-2-acyl-sn-glycero-3-phosphoethanolamine <=> 1-Alkenyl-2-acylglycerol. O-1-Alk-1-enyl-2-acyl-sn-glycero-3-phosphoethanolamine + H2O <=> 1-Alkenyl-2-acylglycerol + Ethanolamine phosphate (R07381, EC 3.1.4.3). Catalysed by phospholipase C: G7079_10400.
Phenylpropanoate <=> cis-3-(Carboxy-ethyl)-3,5-cyclo-hexadiene-1,2-diol. Phenylpropanoate + Oxygen + NADH + H+ <=> cis-3-(Carboxy-ethyl)-3,5-cyclo-hexadiene-1,2-diol + NAD+ (R06782, EC 1.14.12.19). Catalysed by 3-phenylpropionate/trans-cinnamate dioxygenase ferredoxin component: G7079_04515.
5-Hydroxykynurenamine <=> 4,6-Dihydroxyquinoline. 5-Hydroxykynurenamine + H2O + Oxygen <=> 4,6-Dihydroxyquinoline + Ammonia + Hydrogen peroxide + H2O (R04908, EC 1.4.3.4). Catalysed by monoamine oxidase: G7079_03240.
Se-Methyl-L-selenocysteine <=> Methaneselenol. Se-Methyl-L-selenocysteine + H2O <=> Pyruvate + Ammonia + Methaneselenol (R09366, EC 4.4.1.1). Catalysed by cystathionine gamma-lyase: G7079_12670.
L-Selenocysteine <=> L-Selenocystathionine. O-Phosphorylhomoserine + L-Selenocysteine <=> L-Selenocystathionine + Orthophosphate (R04944, EC 2.5.1.48). Catalysed by cystathionine gamma-synthase: G7079_03470, G7079_04205.
Selenohomocysteine <=> L-Selenomethionine. Selenohomocysteine + 5-Methyltetrahydropteroyltri-L-glutamate <=> L-Selenomethionine + Tetrahydropteroyltri-L-glutamate (R09365, EC 2.1.1.13). Catalysed by 5-methyltetrahydrofolate--homocysteine methyltransferase: G7079_08095, metH.
L-Selenomethionine <=> Methaneselenol. L-Selenomethionine + H2O <=> Methaneselenol + Ammonia + 2-Oxobutanoate (R04770, EC 4.4.1.1). Catalysed by cystathionine gamma-lyase: G7079_12670.
L-Selenomethionine <=> Selenomethionyl-tRNA(Met). ATP + L-Selenomethionine + tRNA(Met) <=> AMP + Diphosphate + Selenomethionyl-tRNA(Met) (R04773, EC 6.1.1.10). Catalysed by methionyl-tRNA synthetase: metG (G7079_06520).
L-Selenocysteine <=> L-Selenocystathionine. O-Succinyl-L-homoserine + L-Selenocysteine <=> L-Selenocystathionine + Succinate (R04946, EC 2.5.1.48). Catalysed by cystathionine gamma-synthase: G7079_03470, G7079_04205.
Guanosine 3'-phosphate <=> Guanosine. Guanosine 3'-phosphate + H2O <=> Guanosine + Orthophosphate (R02148, EC 3.1.3.6). Catalysed by 5'/3'-nucleotidase: surE.
trans-3-Chloroallyl aldehyde <=> trans-3-Chloro-2-propene-1-ol. trans-3-Chloro-2-propene-1-ol + NAD+ <=> trans-3-Chloroallyl aldehyde + NADH + H+ (R05233, EC 1.1.1.1). Catalysed by S-(hydroxymethyl)glutathione dehydrogenase / alcohol dehydrogenase: G7079_02495.
cis-3-Chloroallyl aldehyde <=> cis-3-Chloro-2-propene-1-ol. cis-3-Chloro-2-propene-1-ol + NAD+ <=> cis-3-Chloroallyl aldehyde + NADH + H+ (R05234, EC 1.1.1.1). Catalysed by S-(hydroxymethyl)glutathione dehydrogenase / alcohol dehydrogenase: G7079_02495.
cis-2-Chloro-4-carboxymethylenebut-2-en-1,4-olide <=> 2-Chloromaleylacetate. cis-2-Chloro-4-carboxymethylenebut-2-en-1,4-olide + H2O <=> 2-Chloromaleylacetate (R05511, EC 3.1.1.45). Catalysed by carboxymethylenebutenolidase: G7079_06585.
4-Fluoromuconolactone <=> 2-Maleylacetate. 4-Fluoromuconolactone + H2O <=> 2-Maleylacetate + Hydrofluoric acid (R08121, EC 3.1.1.45). Catalysed by carboxymethylenebutenolidase: G7079_06585.
(S)-2-Aminobutanoate <=> 2-Oxobutanoate. (S)-2-Aminobutanoate + 2-Oxoglutarate <=> 2-Oxobutanoate + L-Glutamate (R10991, EC 2.6.1.42). Catalysed by branched-chain amino acid aminotransferase: G7079_03350, G7079_03930.
(S)-2-Aminobutanoate <=> gamma-L-Glutamyl-L-2-aminobutyrate. ATP + L-Glutamate + (S)-2-Aminobutanoate <=> ADP + Orthophosphate + gamma-L-Glutamyl-L-2-aminobutyrate (R10993, EC 6.3.2.2). Catalysed by glutamate---cysteine ligase: G7079_02485.
gamma-L-Glutamyl-L-2-aminobutyrate <=> Ophthalmate. ATP + gamma-L-Glutamyl-L-2-aminobutyrate + Glycine <=> ADP + Orthophosphate + Ophthalmate (R10994, EC 6.3.2.3). Catalysed by glutathione synthase: gshB.
H. pylori KDO2-lipid IVA <=> Stearoyl-KDO2-lipid IVA. Octadecanoyl-[acyl-carrier protein] + H. pylori KDO2-lipid IVA <=> Stearoyl-KDO2-lipid IVA + Acyl-carrier protein (R12193, EC 2.3.1.-). Catalysed by Kdo2-lipid IVA lauroyltransferase/acyltransferase: G7079_00295, lpxL.
UDP-N-acetylmuramoyl-L-alanine <=> UDP-N-acetyl-alpha-D-muramoyl-L-alanyl-L-glutamate. ATP + UDP-N-acetylmuramoyl-L-alanine + L-Glutamate <=> ADP + Orthophosphate + UDP-N-acetyl-alpha-D-muramoyl-L-alanyl-L-glutamate (R12272, EC 6.3.2.53). Catalysed by UDP-N-acetylmuramoyl-L-alanine---L-glutamate ligase: G7079_04620.
UDP-N-acetyl-alpha-D-muramoyl-L-alanyl-L-glutamate <=> UDP-N-acetylmuramoyl-L-alanyl-D-glutamate. ATP + UDP-N-acetyl-alpha-D-muramoyl-L-alanyl-L-glutamate + H2O <=> AMP + Diphosphate + UDP-N-acetylmuramoyl-L-alanyl-D-glutamate (R12271, EC 5.1.1.23). Catalysed by UDP-N-acetyl-alpha-D-muramoyl-L-alanyl-L-glutamate epimerase: G7079_04615.
Acyl-[acyl-carrier protein] + Malonyl-[acyl-carrier protein] <=> 3-Oxoacyl-[acyl-carrier protein] + CO2 + Acyl-carrier protein (R02768, EC 2.3.1.179, 2.3.1.41). Catalysed by 3-oxoacyl-[acyl-carrier-protein] synthase I: fabB; 3-oxoacyl-[acyl-carrier-protein] synthase II: fabF.

[Other genes on the map]
ccoN (G7079_05800): cytochrome-c oxidase, cbb3-type subunit I [K00404; EC 7.1.1.9]
ccoO (G7079_05795): cytochrome-c oxidase, cbb3-type subunit II [K00405]
ccoP (G7079_05785): cytochrome-c oxidase, cbb3-type subunit III [K00406]
G7079_05790: cbb3-type cytochrome c oxidase subunit 3 [K00407]
petA (G7079_05020): ubiquinol-cytochrome c reductase iron-sulfur subunit [K00411; EC 7.1.1.8]
G7079_05025: cytochrome bc complex cytochrome b subunit [K00412]
G7079_05030: cytochrome c1 [K00413]
G7079_01605: acyl-CoA desaturase [K00507; EC 1.14.19.1]
G7079_07325: acyl-CoA desaturase [K00507; EC 1.14.19.1]
atpB (G7079_02765): F0F1 ATP synthase subunit A [K02108]
G7079_02775: F0F1 ATP synthase subunit B [K02109]
atpE (G7079_02770): F0F1 ATP synthase subunit C [K02110]
atpA (G7079_02785): F0F1 ATP synthase subunit alpha [K02111; EC 7.1.2.2, 7.2.2.1]
atpD (G7079_02795): F0F1 ATP synthase subunit beta [K02112; EC 7.1.2.2, 7.2.2.1]
G7079_02780: F0F1 ATP synthase subunit delta [K02113]
G7079_02800: F0F1 ATP synthase subunit epsilon [K02114]
atpG (G7079_02790): F0F1 ATP synthase subunit gamma [K02115]
G7079_02335: cytochrome c oxidase assembly protein [K02258]
ctaD (G7079_02325): cytochrome c oxidase subunit I [K02274; EC 7.1.1.9]
coxB (G7079_02320): cytochrome c oxidase subunit II [K02275; EC 7.1.1.9]
G7079_02340: cytochrome c oxidase subunit 3 [K02276; EC 7.1.1.9]
G7079_12285: penicillin-binding protein 2 [K03587; EC 3.4.16.4]
mtgA (G7079_04170): monofunctional biosynthetic peptidoglycan transglycosylase [K03814; EC 2.4.99.28]
mrcB (G7079_11860): penicillin-binding protein 1B [K05365; EC 2.4.99.28, 3.4.16.4]
G7079_03680: penicillin-binding protein 1A [K05366; EC 2.4.99.28, 3.4.16.4]
mrdA (G7079_00055): penicillin-binding protein 2 [K05515; EC 3.4.16.4]
G7079_00035: D-alanyl-D-alanine carboxypeptidase [K07258; EC 3.4.16.4]
G7079_04660: D-alanyl-D-alanine carboxypeptidase family protein [K07260; EC 3.4.17.14]

[Modules complete in this genome]
Valine/isoleucine biosynthesis, pyruvate => valine / 2-oxobutanoate => isoleucine (M00019)
Shikimate pathway, phosphoenolpyruvate + erythrose-4P => chorismate (M00022)
Tryptophan biosynthesis, chorismate => tryptophan (M00023)
Riboflavin biosynthesis, plants and bacteria, GTP => riboflavin/FMN/FAD (M00125)
Tetrahydrofolate biosynthesis, GTP => THF (M00126)
Histidine biosynthesis, PRPP => histidine (M00026)
Ornithine biosynthesis, glutamate => ornithine (M00028)
Methionine degradation (M00035)
De novo purine biosynthesis, PRPP + glutamine => IMP (M00048)
Adenine ribonucleotide biosynthesis, IMP => ADP,ATP (M00049)
Guanine ribonucleotide biosynthesis, IMP => GDP,GTP (M00050)
Pyrimidine ribonucleotide biosynthesis, UMP => UDP/UTP,CDP/CTP (M00052)
Cytochrome c oxidase, cbb3-type (M00156)
Deoxyribonucleotide biosynthesis, ADP/GDP/CDP/UDP => dATP/dGTP/dCTP/dUTP (M00053)
Leucine degradation, leucine => acetoacetate + acetyl-CoA (M00036)
beta-Oxidation, acyl-CoA synthesis (M00086)
CMP-KDO biosynthesis, ribulose-5P => CMP-KDO (M00063)
Cysteine biosynthesis, homocysteine + serine => cysteine (M00338)
Histidine degradation, histidine => N-formiminoglutamate => glutamate (M00045)
NADH:quinone oxidoreductase, prokaryotes (M00144)
Succinate dehydrogenase, prokaryotes (M00149)
Citrate cycle, first carbon oxidation, oxaloacetate => 2-oxoglutarate (M00010)
Citrate cycle, second carbon oxidation, 2-oxoglutarate => oxaloacetate (M00011)
Glyoxylate cycle (M00012)
Glycolysis, core module involving three-carbon compounds (M00002)
Gluconeogenesis, oxaloacetate => fructose-6P (M00003)
PRPP biosynthesis, ribose-5P => PRPP (M00005)
Glycolysis (Embden-Meyerhof pathway), glucose => pyruvate (M00001)
Glutathione biosynthesis, glutamate => glutathione (M00118)
Pentose phosphate pathway, non-oxidative phase, fructose-6P => ribose-5P (M00007)
Entner-Doudoroff pathway, glucose-6P => glyceraldehyde-3P + pyruvate (M00008)
Citrate cycle (TCA cycle, Krebs cycle) (M00009)
Proline biosynthesis, glutamate => proline (M00015)
Lysine biosynthesis, succinyl-DAP pathway, aspartate => lysine (M00016)
Threonine biosynthesis, aspartate => homoserine => threonine (M00018)
Heme biosynthesis, plants and bacteria, glutamate => heme (M00121)
Biotin biosynthesis, pimeloyl-ACP/CoA => biotin (M00123)
Assimilatory sulfate reduction, sulfate => H2S (M00176)
Cytochrome bc1 complex respiratory unit (M00151)
Cytochrome c oxidase, prokaryotes (M00155)
UDP-Glc biosynthesis, Glc => UDP-Glc (M00549)
Glycine cleavage system (M00621)
Isoleucine biosynthesis, threonine => 2-oxobutanoate => isoleucine (M00570)
Pimeloyl-ACP biosynthesis, BioC-BioH pathway, malonyl-ACP => pimeloyl-ACP (M00572)
F-type ATPase, prokaryotes and chloroplasts (M00157)
Leucine biosynthesis, 2-oxoisovalerate => 2-oxoisocaproate (M00432)
Fatty acid biosynthesis, initiation (M00082)
Fatty acid biosynthesis, elongation (M00083)
CAM (Crassulacean acid metabolism), dark (M00168)
Pyruvate oxidation, pyruvate => acetyl-CoA (M00307)
beta-Oxidation (M00087)
Phosphatidylcholine (PC) biosynthesis, PE => PC (M00091)
Phosphatidylethanolamine (PE) biosynthesis, PA => PS => PE (M00093)
Siroheme biosynthesis, glutamyl-tRNA => siroheme (M00846)
dTDP-L-Rha biosynthesis, Glc-1P => dTDP-L-Rha (M00793)
Arginine biosynthesis, glutamate => acetylcitrulline => arginine (M00845)
Lipoic acid biosynthesis, plants and bacteria, octanoyl-ACP => dihydrolipoyl-E2/H (M00881)
Molybdenum cofactor biosynthesis, GTP => molybdenum cofactor (M00880)
Pyrimidine deoxyribonucleotide biosynthesis, UDP => dTTP (M00938)
UDP-L-FucNAc biosynthesis, UDP-GlcNAc => UDP-L-FucNAc (M00923)
Proline degradation, proline => glutamate (M00970)
UDP-GlcNAc biosynthesis, prokaryotes, Fru-6P => UDP-GlcNAc (M00909)
UDP-MurNAc biosynthesis, Fru-6P => UDP-MurNAc (M00995)
GDP-L-Fuc biosynthesis, GDP-Man => GDP-L-Fuc (M01016)
PreQ1 biosynthesis, GTP => 7-Aminomethyl-7-deazaguanine (M00988)
UDP-GlcA/GalA biosynthesis, UDP-Glc => UDP-GlcA => UDP-GalA (M00999)
GDP-D-Rha4N biosynthesis, Fru-6P => GDP-D-Rha4N (M01006)
UDP-MurNAc biosynthesis, anhMurNAc => UDP-MurNAc (M00996)
Methylcitrate cycle (M00982)
GDP-Man biosynthesis, Fru-6P => GDP-Man (M01000)

[Related pathways]
Glycolysis / Gluconeogenesis; Citrate cycle (TCA cycle); Pentose phosphate pathway; Pentose and glucuronate interconversions; Fructose and mannose metabolism; Galactose metabolism; Ascorbate and aldarate metabolism; Fatty acid biosynthesis; Fatty acid degradation; Ubiquinone and other terpenoid-quinone biosynthesis; Oxidative phosphorylation; Arginine biosynthesis; Purine metabolism; Pyrimidine metabolism; Alanine, aspartate and glutamate metabolism; Glycine, serine and threonine metabolism; Monobactam biosynthesis; Cysteine and methionine metabolism; Valine, leucine and isoleucine degradation; Valine, leucine and isoleucine biosynthesis; Lysine biosynthesis; Lysine degradation; Arginine and proline metabolism; Carbapenem biosynthesis; Histidine metabolism; Tyrosine metabolism; Phenylalanine metabolism; Chlorocyclohexane and chlorobenzene degradation; Benzoate degradation; Fluorobenzoate degradation; Tryptophan metabolism; Phenylalanine, tyrosine and tryptophan biosynthesis; Novobiocin biosynthesis; beta-Alanine metabolism; Taurine and hypotaurine metabolism; Selenocompound metabolism; Cyanoamino acid metabolism; D-Amino acid metabolism; Glutathione metabolism; Starch and sucrose metabolism; Amino sugar and nucleotide sugar metabolism; Streptomycin biosynthesis; Polyketide sugar unit biosynthesis; Acarbose and validamycin biosynthesis; Lipopolysaccharide biosynthesis; O-Antigen nucleotide sugar biosynthesis; O-Antigen repeat unit biosynthesis; Exopolysaccharide biosynthesis; Peptidoglycan biosynthesis; Teichoic acid biosynthesis; Glycerolipid metabolism; Inositol phosphate metabolism; Glycerophospholipid metabolism; alpha-Linolenic acid metabolism; Pyruvate metabolism; Xylene degradation; Toluene degradation; Chloroalkane and chloroalkene degradation; Naphthalene degradation; Aminobenzoate degradation; Glyoxylate and dicarboxylate metabolism; Nitrotoluene degradation; Propanoate metabolism; Styrene degradation; Butanoate metabolism; C5-Branched dibasic acid metabolism; One carbon pool by folate; Methane metabolism; Carbon fixation by Calvin cycle; Other carbon fixation pathways; Thiamine metabolism; Riboflavin metabolism; Vitamin B6 metabolism; Nicotinate and nicotinamide metabolism; Pantothenate and CoA biosynthesis; Biotin metabolism; Lipoic acid metabolism; Folate biosynthesis; Porphyrin metabolism; Terpenoid backbone biosynthesis; Pinene, camphor and geraniol degradation; Nitrogen metabolism; Sulfur metabolism; Caprolactam degradation; Biosynthesis of various plant secondary metabolites; Biosynthesis of unsaturated fatty acids
